# Fatty acid metabolism - Candidatus Thioglobus sp. NP1
KEGG pathway thin01212
Organism: Candidatus Thioglobus sp. NP1 (Prokaryotes > Bacteria > other Gammaproteobacteria > Thioglobus)
The steps and any description are KEGG's general ones. This genome's genes are matched to them by orthology.
Class: Pathway map

Fatty acid biosynthesis, elongation (module M00083, complete in this genome):
1. Acetyl-[acyl-carrier protein] + Malonyl-[acyl-carrier protein] => Acetoacetyl-[acp]. Acetyl-[acyl-carrier protein] + Malonyl-[acyl-carrier protein] <=> Acetoacetyl-[acp] + CO2 + Acyl-carrier protein (R04355, EC 2.3.1.179, 2.3.1.41). Catalysed by 3-oxoacyl-[acyl-carrier-protein] synthase I: CRN91_02385; 3-oxoacyl-[acyl-carrier-protein] synthase II: fabF (CRN91_06145).
2. Acetoacetyl-[acp] => (3R)-3-Hydroxybutanoyl-[acyl-carrier protein]. (3R)-3-Hydroxybutanoyl-[acyl-carrier protein] + NADP+ <=> Acetoacetyl-[acp] + NADPH + H+ (R04533, EC 1.1.1.100). Catalysed by 3-oxoacyl-[acyl-carrier protein] reductase: fabG (CRN91_03015).
3. (3R)-3-Hydroxybutanoyl-[acyl-carrier protein] => But-2-enoyl-[acyl-carrier protein]. (3R)-3-Hydroxybutanoyl-[acyl-carrier protein] <=> But-2-enoyl-[acyl-carrier protein] + H2O (R04428, EC 4.2.1.59). Catalysed by 3-hydroxyacyl-[acyl-carrier protein] dehydratase / trans-2-decenoyl-[acyl-carrier protein] isomerase: CRN91_02390; 3-hydroxyacyl-[acyl-carrier-protein] dehydratase: fabZ (CRN91_06095).
4. But-2-enoyl-[acyl-carrier protein] => Butyryl-[acp]. Butyryl-[acp] + NAD+ <=> But-2-enoyl-[acyl-carrier protein] + NADH + H+ (R04429, EC 1.3.1.9). Catalysed by enoyl-[acyl-carrier protein] reductase I: CRN91_04530. Alternatively: Butyryl-[acp] + NADP+ <=> But-2-enoyl-[acyl-carrier protein] + NADPH + H+ (R04430, EC 1.3.1.10). Catalysed by enoyl-[acyl-carrier protein] reductase I: CRN91_04530.
5. Butyryl-[acp] + Malonyl-[acyl-carrier protein] => 3-Oxohexanoyl-[acp]. Butyryl-[acp] + Malonyl-[acyl-carrier protein] <=> 3-Oxohexanoyl-[acp] + CO2 + Acyl-carrier protein (R04952, EC 2.3.1.179, 2.3.1.41). Catalysed by 3-oxoacyl-[acyl-carrier-protein] synthase I: CRN91_02385; 3-oxoacyl-[acyl-carrier-protein] synthase II: fabF.
6. 3-Oxohexanoyl-[acp] => (3R)-3-Hydroxyhexanoyl-[acyl-carrier protein]. (3R)-3-Hydroxyhexanoyl-[acyl-carrier protein] + NADP+ <=> 3-Oxohexanoyl-[acp] + NADPH + H+ (R04953, EC 1.1.1.100). Catalysed by 3-oxoacyl-[acyl-carrier protein] reductase: fabG.
7. (3R)-3-Hydroxyhexanoyl-[acyl-carrier protein] => trans-Hex-2-enoyl-[acp]. (3R)-3-Hydroxyhexanoyl-[acyl-carrier protein] <=> trans-Hex-2-enoyl-[acp] + H2O (R04954, EC 4.2.1.59). Catalysed by 3-hydroxyacyl-[acyl-carrier protein] dehydratase / trans-2-decenoyl-[acyl-carrier protein] isomerase: CRN91_02390; 3-hydroxyacyl-[acyl-carrier-protein] dehydratase: fabZ.
8. trans-Hex-2-enoyl-[acp] => Hexanoyl-[acp]. Hexanoyl-[acp] + NAD+ <=> trans-Hex-2-enoyl-[acp] + NADH + H+ (R04955, EC 1.3.1.9). Catalysed by enoyl-[acyl-carrier protein] reductase I: CRN91_04530. Alternatively: Hexanoyl-[acp] + NADP+ <=> trans-Hex-2-enoyl-[acp] + NADPH + H+ (R04956, EC 1.3.1.10). Catalysed by enoyl-[acyl-carrier protein] reductase I: CRN91_04530.
9. Hexanoyl-[acp] + Malonyl-[acyl-carrier protein] => 3-Oxooctanoyl-[acp]. Hexanoyl-[acp] + Malonyl-[acyl-carrier protein] <=> 3-Oxooctanoyl-[acp] + CO2 + Acyl-carrier protein (R04957, EC 2.3.1.179, 2.3.1.41). Catalysed by 3-oxoacyl-[acyl-carrier-protein] synthase I: CRN91_02385; 3-oxoacyl-[acyl-carrier-protein] synthase II: fabF.
10. 3-Oxooctanoyl-[acp] => (3R)-3-Hydroxyoctanoyl-[acyl-carrier protein]. (3R)-3-Hydroxyoctanoyl-[acyl-carrier protein] + NADP+ <=> 3-Oxooctanoyl-[acp] + NADPH + H+ (R04536, EC 1.1.1.100). Catalysed by 3-oxoacyl-[acyl-carrier protein] reductase: fabG.
11. (3R)-3-Hydroxyoctanoyl-[acyl-carrier protein] => trans-Oct-2-enoyl-[acp]. (3R)-3-Hydroxyoctanoyl-[acyl-carrier protein] <=> trans-Oct-2-enoyl-[acp] + H2O (R04537, EC 4.2.1.59). Catalysed by 3-hydroxyacyl-[acyl-carrier protein] dehydratase / trans-2-decenoyl-[acyl-carrier protein] isomerase: CRN91_02390; 3-hydroxyacyl-[acyl-carrier-protein] dehydratase: fabZ.
12. trans-Oct-2-enoyl-[acp] => Octanoyl-[acp]. Octanoyl-[acp] + NAD+ <=> trans-Oct-2-enoyl-[acp] + NADH + H+ (R04958, EC 1.3.1.9). Catalysed by enoyl-[acyl-carrier protein] reductase I: CRN91_04530. Alternatively: Octanoyl-[acp] + NADP+ <=> trans-Oct-2-enoyl-[acp] + NADPH + H+ (R04959, EC 1.3.1.10). Catalysed by enoyl-[acyl-carrier protein] reductase I: CRN91_04530.
13. Octanoyl-[acp] + Malonyl-[acyl-carrier protein] => 3-Oxodecanoyl-[acp]. Octanoyl-[acp] + Malonyl-[acyl-carrier protein] <=> 3-Oxodecanoyl-[acp] + CO2 + Acyl-carrier protein (R04960, EC 2.3.1.179, 2.3.1.41). Catalysed by 3-oxoacyl-[acyl-carrier-protein] synthase I: CRN91_02385; 3-oxoacyl-[acyl-carrier-protein] synthase II: fabF.
14. 3-Oxodecanoyl-[acp] => (3R)-3-Hydroxydecanoyl-[acyl-carrier protein]. (3R)-3-Hydroxydecanoyl-[acyl-carrier protein] + NADP+ <=> 3-Oxodecanoyl-[acp] + NADPH (R04534, EC 1.1.1.100). Catalysed by 3-oxoacyl-[acyl-carrier protein] reductase: fabG.
15. (3R)-3-Hydroxydecanoyl-[acyl-carrier protein] => trans-Dec-2-enoyl-[acp]. (3R)-3-Hydroxydecanoyl-[acyl-carrier protein] <=> trans-Dec-2-enoyl-[acp] + H2O (R04535, EC 4.2.1.59). Catalysed by 3-hydroxyacyl-[acyl-carrier protein] dehydratase / trans-2-decenoyl-[acyl-carrier protein] isomerase: CRN91_02390; 3-hydroxyacyl-[acyl-carrier-protein] dehydratase: fabZ.
16. trans-Dec-2-enoyl-[acp] => Decanoyl-[acp]. Decanoyl-[acp] + NAD+ <=> trans-Dec-2-enoyl-[acp] + NADH + H+ (R04961, EC 1.3.1.9). Catalysed by enoyl-[acyl-carrier protein] reductase I: CRN91_04530. Alternatively: Decanoyl-[acp] + NADP+ <=> trans-Dec-2-enoyl-[acp] + NADPH + H+ (R04962, EC 1.3.1.10). Catalysed by enoyl-[acyl-carrier protein] reductase I: CRN91_04530.
17. Decanoyl-[acp] + Malonyl-[acyl-carrier protein] => 3-Oxododecanoyl-[acp]. Decanoyl-[acp] + Malonyl-[acyl-carrier protein] <=> 3-Oxododecanoyl-[acp] + CO2 + Acyl-carrier protein (R04963, EC 2.3.1.179, 2.3.1.41). Catalysed by 3-oxoacyl-[acyl-carrier-protein] synthase I: CRN91_02385; 3-oxoacyl-[acyl-carrier-protein] synthase II: fabF.
18. 3-Oxododecanoyl-[acp] => (3R)-3-Hydroxydodecanoyl-[acyl-carrier protein]. (3R)-3-Hydroxydodecanoyl-[acyl-carrier protein] + NADP+ <=> 3-Oxododecanoyl-[acp] + NADPH + H+ (R04964, EC 1.1.1.100). Catalysed by 3-oxoacyl-[acyl-carrier protein] reductase: fabG.
19. (3R)-3-Hydroxydodecanoyl-[acyl-carrier protein] => trans-Dodec-2-enoyl-[acp]. (3R)-3-Hydroxydodecanoyl-[acyl-carrier protein] <=> trans-Dodec-2-enoyl-[acp] + H2O (R04965, EC 4.2.1.59). Catalysed by 3-hydroxyacyl-[acyl-carrier protein] dehydratase / trans-2-decenoyl-[acyl-carrier protein] isomerase: CRN91_02390; 3-hydroxyacyl-[acyl-carrier-protein] dehydratase: fabZ.
20. trans-Dodec-2-enoyl-[acp] => Dodecanoyl-[acyl-carrier protein]. Dodecanoyl-[acyl-carrier protein] + NAD+ <=> trans-Dodec-2-enoyl-[acp] + NADH + H+ (R04724, EC 1.3.1.9). Catalysed by enoyl-[acyl-carrier protein] reductase I: CRN91_04530. Alternatively: Dodecanoyl-[acyl-carrier protein] + NADP+ <=> trans-Dodec-2-enoyl-[acp] + NADPH + H+ (R04725, EC 1.3.1.10). Catalysed by enoyl-[acyl-carrier protein] reductase I: CRN91_04530.
21. Dodecanoyl-[acyl-carrier protein] + Malonyl-[acyl-carrier protein] => 3-Oxotetradecanoyl-[acp]. Dodecanoyl-[acyl-carrier protein] + Malonyl-[acyl-carrier protein] <=> 3-Oxotetradecanoyl-[acp] + CO2 + Acyl-carrier protein (R04726, EC 2.3.1.179, 2.3.1.41). Catalysed by 3-oxoacyl-[acyl-carrier-protein] synthase I: CRN91_02385; 3-oxoacyl-[acyl-carrier-protein] synthase II: fabF.
22. 3-Oxotetradecanoyl-[acp] => (3R)-3-Hydroxytetradecanoyl-[acyl-carrier protein]. (3R)-3-Hydroxytetradecanoyl-[acyl-carrier protein] + NADP+ <=> 3-Oxotetradecanoyl-[acp] + NADPH + H+ (R04566, EC 1.1.1.100). Catalysed by 3-oxoacyl-[acyl-carrier protein] reductase: fabG.
23. (3R)-3-Hydroxytetradecanoyl-[acyl-carrier protein] => trans-Tetradec-2-enoyl-[acp]. (3R)-3-Hydroxytetradecanoyl-[acyl-carrier protein] <=> trans-Tetradec-2-enoyl-[acp] + H2O (R04568, EC 4.2.1.59). Catalysed by 3-hydroxyacyl-[acyl-carrier protein] dehydratase / trans-2-decenoyl-[acyl-carrier protein] isomerase: CRN91_02390; 3-hydroxyacyl-[acyl-carrier-protein] dehydratase: fabZ.
24. trans-Tetradec-2-enoyl-[acp] => Tetradecanoyl-[acp]. Tetradecanoyl-[acp] + NAD+ <=> trans-Tetradec-2-enoyl-[acp] + NADH + H+ (R04966, EC 1.3.1.9). Catalysed by enoyl-[acyl-carrier protein] reductase I: CRN91_04530. Alternatively: Tetradecanoyl-[acp] + NADP+ <=> trans-Tetradec-2-enoyl-[acp] + NADPH + H+ (R04967, EC 1.3.1.10). Catalysed by enoyl-[acyl-carrier protein] reductase I: CRN91_04530.
25. Tetradecanoyl-[acp] + Malonyl-[acyl-carrier protein] => 3-Oxohexadecanoyl-[acp]. Tetradecanoyl-[acp] + Malonyl-[acyl-carrier protein] <=> 3-Oxohexadecanoyl-[acp] + CO2 + Acyl-carrier protein (R04968, EC 2.3.1.179, 2.3.1.41). Catalysed by 3-oxoacyl-[acyl-carrier-protein] synthase I: CRN91_02385; 3-oxoacyl-[acyl-carrier-protein] synthase II: fabF.
26. 3-Oxohexadecanoyl-[acp] => (3R)-3-Hydroxypalmitoyl-[acyl-carrier protein]. (3R)-3-Hydroxypalmitoyl-[acyl-carrier protein] + NADP+ <=> 3-Oxohexadecanoyl-[acp] + NADPH + H+ (R04543, EC 1.1.1.100). Catalysed by 3-oxoacyl-[acyl-carrier protein] reductase: fabG.
27. (3R)-3-Hydroxypalmitoyl-[acyl-carrier protein] => trans-Hexadec-2-enoyl-[acp]. (3R)-3-Hydroxypalmitoyl-[acyl-carrier protein] <=> trans-Hexadec-2-enoyl-[acp] + H2O (R04544, EC 4.2.1.59). Catalysed by 3-hydroxyacyl-[acyl-carrier protein] dehydratase / trans-2-decenoyl-[acyl-carrier protein] isomerase: CRN91_02390; 3-hydroxyacyl-[acyl-carrier-protein] dehydratase: fabZ.
28. trans-Hexadec-2-enoyl-[acp] => Hexadecanoyl-[acp]. Hexadecanoyl-[acp] + NAD+ <=> trans-Hexadec-2-enoyl-[acp] + NADH + H+ (R04969, EC 1.3.1.9). Catalysed by enoyl-[acyl-carrier protein] reductase I: CRN91_04530. Alternatively: Hexadecanoyl-[acp] + NADP+ <=> trans-Hexadec-2-enoyl-[acp] + NADPH + H+ (R04970, EC 1.3.1.10). Catalysed by enoyl-[acyl-carrier protein] reductase I: CRN91_04530.

Fatty acid biosynthesis, initiation (module M00082, complete in this genome):
1. Acetyl-CoA => Malonyl-CoA. ATP + Acetyl-CoA + HCO3- <=> ADP + Orthophosphate + Malonyl-CoA (R00742, EC 6.4.1.2). Catalysed by acetyl-CoA carboxylase, biotin carboxylase subunit: accC (CRN91_01195); acetyl-CoA carboxylase carboxyl transferase subunit alpha: CRN91_00535; acetyl-CoA carboxylase carboxyl transferase subunit beta: CRN91_02245; acetyl-CoA carboxylase biotin carboxyl carrier protein: accB (CRN91_01190).
2. Malonyl-CoA => Malonyl-[acyl-carrier protein]. Malonyl-CoA + Acyl-carrier protein <=> CoA + Malonyl-[acyl-carrier protein] (R01626, EC 2.3.1.39). Catalysed by [acyl-carrier-protein] S-malonyltransferase: fabD (CRN91_03010).
3. From the substrate of step 1: Acetyl-CoA => Acetyl-[acyl-carrier protein]. Reaction R01624. No gene is listed for this step.
4. Acetyl-[acyl-carrier protein] + Malonyl-[acyl-carrier protein] => Acetoacetyl-[acp]. Reaction R04355 (CRN91_02385, fabF), as in step 1 of module M00083.
- Alternative to steps 3-4: Acetyl-CoA + Malonyl-[acyl-carrier protein] => Acetoacetyl-[acp]. Acetyl-CoA + Malonyl-[acyl-carrier protein] <=> Acetoacetyl-[acp] + CoA + CO2 (R10707, EC 2.3.1.180). Catalysed by 3-oxoacyl-[acyl-carrier-protein] synthase III: CRN91_06415.

beta-Oxidation (module M00087, partly present):
1. Palmitoyl-CoA => trans-Hexadec-2-enoyl-CoA. Palmitoyl-CoA + FAD <=> trans-Hexadec-2-enoyl-CoA + FADH2 (R01279, EC 1.3.8.7, 1.3.99.-). Catalysed by acyl-CoA dehydrogenase: CRN91_08565; acyl-CoA dehydrogenase: CRN91_00020.
2. trans-Hexadec-2-enoyl-CoA <=> (S)-3-Hydroxyhexadecanoyl-CoA. Reaction R04738. No gene is listed for this step.
3. (S)-3-Hydroxyhexadecanoyl-CoA <=> 3-Oxopalmitoyl-CoA. (S)-3-Hydroxyhexadecanoyl-CoA + NAD+ <=> 3-Oxopalmitoyl-CoA + NADH + H+ (R04737, EC 1.1.1.35). Catalysed by 3-hydroxyacyl-CoA dehydrogenase: CRN91_00015, CRN91_01265.
4. 3-Oxopalmitoyl-CoA <=> Tetradecanoyl-CoA + Acetyl-CoA. Tetradecanoyl-CoA + Acetyl-CoA <=> CoA + 3-Oxopalmitoyl-CoA (R03991, EC 2.3.1.16). Catalysed by acetyl-CoA acyltransferase: CRN91_00010.
5. Tetradecanoyl-CoA => trans-Tetradec-2-enoyl-CoA. Tetradecanoyl-CoA + FAD <=> trans-Tetradec-2-enoyl-CoA + FADH2 (R03990, EC 1.3.8.7, 1.3.99.-). Catalysed by acyl-CoA dehydrogenase: CRN91_08565; acyl-CoA dehydrogenase: CRN91_00020.
6. trans-Tetradec-2-enoyl-CoA <=> (S)-3-Hydroxytetradecanoyl-CoA. Reaction R04740. No gene is listed for this step.
7. (S)-3-Hydroxytetradecanoyl-CoA <=> 3-Oxotetradecanoyl-CoA. (S)-3-Hydroxytetradecanoyl-CoA + NAD+ <=> 3-Oxotetradecanoyl-CoA + NADH (R04739, EC 1.1.1.35). Catalysed by 3-hydroxyacyl-CoA dehydrogenase: CRN91_00015, CRN91_01265.
8. 3-Oxotetradecanoyl-CoA <=> Lauroyl-CoA + Acetyl-CoA. Lauroyl-CoA + Acetyl-CoA <=> CoA + 3-Oxotetradecanoyl-CoA (R03858, EC 2.3.1.16). Catalysed by acetyl-CoA acyltransferase: CRN91_00010.
9. Lauroyl-CoA => 2-trans-Dodecenoyl-CoA. Lauroyl-CoA + FAD <=> 2-trans-Dodecenoyl-CoA + FADH2 (R03857, EC 1.3.8.7, 1.3.99.-). Catalysed by acyl-CoA dehydrogenase: CRN91_08565; acyl-CoA dehydrogenase: CRN91_00020.
10. 2-trans-Dodecenoyl-CoA <=> (S)-3-Hydroxydodecanoyl-CoA. Reaction R04170. No gene is listed for this step.
11. (S)-3-Hydroxydodecanoyl-CoA <=> 3-Oxododecanoyl-CoA. (S)-3-Hydroxydodecanoyl-CoA + NAD+ <=> 3-Oxododecanoyl-CoA + NADH + H+ (R04741, EC 1.1.1.35). Catalysed by 3-hydroxyacyl-CoA dehydrogenase: CRN91_00015, CRN91_01265.
12. 3-Oxododecanoyl-CoA <=> Decanoyl-CoA + Acetyl-CoA. Decanoyl-CoA + Acetyl-CoA <=> CoA + 3-Oxododecanoyl-CoA (R04742, EC 2.3.1.16). Catalysed by acetyl-CoA acyltransferase: CRN91_00010.
13. Decanoyl-CoA => trans-Dec-2-enoyl-CoA. Decanoyl-CoA + FAD <=> trans-Dec-2-enoyl-CoA + FADH2 (R04754, EC 1.3.8.7, 1.3.99.-). Catalysed by acyl-CoA dehydrogenase: CRN91_08565; acyl-CoA dehydrogenase: CRN91_00020.
14. trans-Dec-2-enoyl-CoA <=> (S)-Hydroxydecanoyl-CoA. Reaction R04744. No gene is listed for this step.
15. (S)-Hydroxydecanoyl-CoA <=> 3-Oxodecanoyl-CoA. (S)-Hydroxydecanoyl-CoA + NAD+ <=> 3-Oxodecanoyl-CoA + NADH + H+ (R04743, EC 1.1.1.35). Catalysed by 3-hydroxyacyl-CoA dehydrogenase: CRN91_00015, CRN91_01265.
16. 3-Oxodecanoyl-CoA <=> Octanoyl-CoA + Acetyl-CoA. Octanoyl-CoA + Acetyl-CoA <=> CoA + 3-Oxodecanoyl-CoA (R03778, EC 2.3.1.16). Catalysed by acetyl-CoA acyltransferase: CRN91_00010.
17. Octanoyl-CoA => trans-Oct-2-enoyl-CoA. Octanoyl-CoA + FAD <=> trans-Oct-2-enoyl-CoA + FADH2 (R03777, EC 1.3.8.7, 1.3.99.-). Catalysed by acyl-CoA dehydrogenase: CRN91_08565; acyl-CoA dehydrogenase: CRN91_00020.
18. trans-Oct-2-enoyl-CoA <=> (S)-3-Hydroxyoctanoyl-CoA. Reaction R04746. No gene is listed for this step.
19. (S)-3-Hydroxyoctanoyl-CoA <=> 3-Oxooctanoyl-CoA. (S)-3-Hydroxyoctanoyl-CoA + NAD+ <=> 3-Oxooctanoyl-CoA + NADH + H+ (R04745, EC 1.1.1.35). Catalysed by 3-hydroxyacyl-CoA dehydrogenase: CRN91_00015, CRN91_01265.
20. 3-Oxooctanoyl-CoA <=> Hexanoyl-CoA + Acetyl-CoA. Hexanoyl-CoA + Acetyl-CoA <=> CoA + 3-Oxooctanoyl-CoA (R04747, EC 2.3.1.16). Catalysed by acetyl-CoA acyltransferase: CRN91_00010.
21. Hexanoyl-CoA => trans-Hex-2-enoyl-CoA. Hexanoyl-CoA + FAD <=> trans-Hex-2-enoyl-CoA + FADH2 (R04751, EC 1.3.8.7, 1.3.99.-). Catalysed by acyl-CoA dehydrogenase: CRN91_08565; acyl-CoA dehydrogenase: CRN91_00020.
22. trans-Hex-2-enoyl-CoA <=> (S)-Hydroxyhexanoyl-CoA. Reaction R04749. No gene is listed for this step.
23. (S)-Hydroxyhexanoyl-CoA <=> 3-Oxohexanoyl-CoA. (S)-Hydroxyhexanoyl-CoA + NAD+ <=> 3-Oxohexanoyl-CoA + NADH + H+ (R04748, EC 1.1.1.35). Catalysed by 3-hydroxyacyl-CoA dehydrogenase: CRN91_00015, CRN91_01265.
24. 3-Oxohexanoyl-CoA <=> Butanoyl-CoA + Acetyl-CoA. Acetyl-CoA + Butanoyl-CoA <=> CoA + 3-Oxohexanoyl-CoA (R01177, EC 2.3.1.16, 2.3.1.9). Catalysed by acetyl-CoA C-acetyltransferase: CRN91_07035; acetyl-CoA acyltransferase: CRN91_00010.
25. Butanoyl-CoA <=> Crotonoyl-CoA. Butanoyl-CoA + FAD <=> FADH2 + Crotonoyl-CoA (R01175, EC 1.3.8.7, 1.3.99.-). Catalysed by acyl-CoA dehydrogenase: CRN91_08565; acyl-CoA dehydrogenase: CRN91_00020.
26. Crotonoyl-CoA <=> (S)-3-Hydroxybutanoyl-CoA. Reaction R03026. No gene is listed for this step.
27. (S)-3-Hydroxybutanoyl-CoA <=> Acetoacetyl-CoA. (S)-3-Hydroxybutanoyl-CoA + NAD+ <=> Acetoacetyl-CoA + NADH + H+ (R01975, EC 1.1.1.35). Catalysed by 3-hydroxyacyl-CoA dehydrogenase: CRN91_00015, CRN91_01265.
28. Acetoacetyl-CoA <=> Acetyl-CoA. 2 Acetyl-CoA <=> CoA + Acetoacetyl-CoA (R00238, EC 2.3.1.16, 2.3.1.9). Catalysed by acetyl-CoA C-acetyltransferase: CRN91_07035; acetyl-CoA acyltransferase: CRN91_00010.

Further reactions:
- Hexadecanoic acid => Palmitoyl-CoA. ATP + Hexadecanoic acid + CoA <=> AMP + Palmitoyl-CoA + Diphosphate (R01280, EC 6.2.1.3). Catalysed by long-chain-fatty-acid---CoA ligase: CRN91_08620.
- Hexadecanoyl-[acp] => 3-Oxostearoyl-[acp]. Hexadecanoyl-[acp] + Malonyl-[acyl-carrier protein] <=> 3-Oxostearoyl-[acp] + Acyl-carrier protein + CO2 (R07762, EC 2.3.1.179, 2.3.1.41). Catalysed by 3-oxoacyl-[acyl-carrier-protein] synthase I: CRN91_02385; 3-oxoacyl-[acyl-carrier-protein] synthase II: fabF.
- 3-Oxostearoyl-[acp] => (3R)-3-Hydroxyoctadecanoyl-[acyl-carrier protein]. 3-Oxostearoyl-[acp] + NADPH + H+ <=> (3R)-3-Hydroxyoctadecanoyl-[acyl-carrier protein] + NADP+ (R07763, EC 1.1.1.100). Catalysed by 3-oxoacyl-[acyl-carrier protein] reductase: fabG.
- (3R)-3-Hydroxyoctadecanoyl-[acyl-carrier protein] => (2E)-Octadecenoyl-[acp]. (3R)-3-Hydroxyoctadecanoyl-[acyl-carrier protein] <=> (2E)-Octadecenoyl-[acp] + H2O (R07764, EC 2.3.1.-, 4.2.1.-). Catalysed by 3-hydroxyacyl-[acyl-carrier-protein] dehydratase: fabZ.
- (2E)-Octadecenoyl-[acp] => Octadecanoyl-[acyl-carrier protein]. (2E)-Octadecenoyl-[acp] + NADH + H+ <=> Octadecanoyl-[acyl-carrier protein] + NAD+ (R07765, EC 1.3.1.9). Catalysed by enoyl-[acyl-carrier protein] reductase I: CRN91_04530.

Modules complete in this genome:
- beta-Oxidation, acyl-CoA synthesis (M00086)
- Fatty acid biosynthesis, initiation (M00082)
- Fatty acid biosynthesis, elongation (M00083)

Related pathways:
- Citrate cycle (TCA cycle)
